One subsystem of el1_transposed_filled_constrained (YahyaFarooqi/AntiGEM), a genome-scale metabolic model of Bacillus subtilis subsp. subtilis str. 168: 27 reactions and 26 genes.
The model file names no subsystems; reactions are grouped by the subsystem or pathway that their identifiers have in BiGG, VMH, KEGG or MetaCyc, so a group may be only a fragment of its pathway.

1. Adenosine kinase, EC 2.7.1.74, 2.7.1.20
   Adenosine + ATP => ADP + AMP + H+  (cytosol)
   Genes: dck

2. Adenylate kinase, EC 2.7.4.3
   AMP + ATP <=> 2 ADP  (cytosol)
   Genes: adk

3. ATP:cytidine 5'-phosphotransferase, EC 2.7.1.48, 2.7.1.213
   ATP + Cytidine => ADP + CMP + H+  (cytosol)
   Genes: udk

4. Cytidylate kinase (CMP), EC 2.7.4.25, 2.7.4.14
   ATP + CMP <=> ADP + CDP  (cytosol)
   Genes: cmk

5. Nucleoside-diphosphate kinase (ATP:CDP), EC 2.7.4.6
   ATP + CDP <=> ADP + CTP  (cytosol)
   Genes: ndk

6. Ribonucleoside-diphosphate reductase (CDP), EC 1.17.4.1
   CDP + Reduced thioredoxin => DCDP + H2O + Oxidized thioredoxin  (cytosol)
   Genes: nrdE and nrdF and nrdI

7. Nucleoside-diphosphate kinase (ATP:dCDP), EC 2.7.4.6
   ATP + DCDP <=> ADP + DCTP  (cytosol)
   Genes: ndk

8. Deoxyguanylate kinase (dGMP:ATP), EC 2.7.4.13, 2.7.4.12, 2.7.4.8
   ATP + DGMP <=> ADP + DGDP  (cytosol)
   Genes: gmk

9. Nucleoside-diphosphate kinase (ATP:dGDP), EC 2.7.4.6
   ATP + DGDP <=> ADP + DGTP  (cytosol)
   Genes: ndk

10. Deoxyuridine kinase (ATP:Deoxyuridine), EC 2.7.1.145, 2.7.1.21
   ATP + Deoxyuridine => ADP + DUMP + H+  (cytosol)
   Genes: tdk

11. Thymidylate synthase, EC 2.1.1.45
   DUMP + 5,10-Methylenetetrahydrofolate => 7,8-Dihydrofolate + DTMP  (cytosol)
   Genes: thyA or thyB

12. DTMP kinase, EC 2.7.4.13, 2.7.4.12, 2.7.4.9
   ATP + DTMP <=> ADP + DTDP  (cytosol)
   Genes: tmk

13. Nucleoside-diphosphate kinase (ATP:dTDP), EC 2.7.4.6
   ATP + DTDP <=> ADP + DTTP  (cytosol)
   Genes: ndk

14. 5'-nucleotidase (dTMP), EC 3.1.3.35, 3.1.3.89, 3.1.3.5
   DTMP + H2O => Phosphate + Thymidine  (cytosol)
   Genes: yfkN

15. Thymidine phosphorylase, EC 2.4.2.4, 2.4.2.2
   Phosphate + Thymidine <=> 2-Deoxy-D-ribose 1-phosphate + Thymine  (cytosol)
   Genes: pdp

16. Purine-nucleoside phosphorylase (Deoxyguanosine), EC 2.4.2.1, 2.4.2.4
   Deoxyguanosine + Phosphate <=> 2-Deoxy-D-ribose 1-phosphate + Guanine  (cytosol)
   Genes: deoD or pupG

17. Guanine phosphoribosyltransferase, EC 2.4.2.8, 2.4.2.7, 2.4.2.22
   Guanine + 5-Phospho-alpha-D-ribose 1-diphosphate <=> GMP + Diphosphate  (cytosol)
   Genes: hprT

18. Guanylate kinase (GMP:ATP), EC 2.7.4.8
   ATP + GMP <=> ADP + GDP  (cytosol)
   Genes: gmk

19. Nucleoside-diphosphate kinase (ATP:GDP), EC 2.7.4.6
   ATP + GDP <=> ADP + GTP  (cytosol)
   Genes: ndk

20. Nucleoside-diphosphate kinase (ATP:UDP), EC 2.7.4.6
   ATP + UDP <=> ADP + UTP  (cytosol)
   Genes: ndk

21. Nicotinate-nucleotide adenylyltransferase, EC 2.7.7.18, 2.7.7.1
   ATP + H+ + Nicotinate D-ribonucleotide <=> Deamino-NAD+ + Diphosphate  (cytosol)
   Genes: nadD

22. Ribonucleoside-diphosphate reductase (UDP), EC 1.17.4.1
   Reduced thioredoxin + UDP => DUDP + H2O + Oxidized thioredoxin  (cytosol)
   Genes: nrdE and nrdF and nrdI

23. Uridine kinase  ATPUridine, EC 2.7.1.48, 2.7.1.213
   ATP + Uridine => ADP + H+ + UMP  (cytosol)
   Genes: udk

24. UMP kinase, EC 2.7.4.4, 2.7.4.22, 2.7.4.14
   ATP + UMP => ADP + UDP  (cytosol)
   Genes: cmk or pyrH

25. Hypoxanthine dehydrogenase, EC 1.17.1.4
   H2O + Hypoxanthine + NAD+ => H+ + NADH + Xanthine  (cytosol)
   Genes: pucC or pucE or pucA or pucD or pucB

26. Xanthine phosphoribosyltransferase, EC 2.4.2.8, 2.4.2.22
   5-Phospho-alpha-D-ribose 1-diphosphate + Xanthine => Diphosphate + Xanthosine 5'-phosphate  (cytosol)
   Genes: xpt

27. Ribonucleoside-diphosphate reductase (ADP), EC 1.17.4.1
   ADP + Reduced thioredoxin => DADP + H2O + Oxidized thioredoxin  (cytosol)
   Genes: nrdE and nrdF and nrdI

Genes: dck, adk, udk, cmk, gmk, tmk, tdk, hprT, ndk, nadD, nrdE, nrdF, nrdI, pdp, thyA, thyB, yfkN, xpt, pucC, pucE, pucA, pucD, pucB, pyrH, deoD, pupG

Subsystem: Nucleotide Salvage Pathway